D-Glutamine and D-glutamate metabolism in Aeromonas schubertii
Subsystem of KBase model GCF_001447335.1, a genome-scale metabolic model of Aeromonas schubertii. It holds 3 reactions and 3 genes.
The model file names no subsystems; reactions are grouped by the subsystem or pathway that their identifiers have in BiGG, VMH, KEGG or MetaCyc, so a group may be only a fragment of its pathway.

- ATP + L-Alanine + UDP-MurNAc => ADP + Phosphate + H+ + UDP-N-acetylmuramoyl-L-alanine in the cytosol. UDP-N-acetylmuramate:L-alanine ligase (ADP-forming) (EC 6.3.2.8), encoded by WL1483_RS16700. KEGG R03193.
- ATP + D-Glutamate + UDP-N-acetylmuramoyl-L-alanine => ADP + Phosphate + H+ + UDP-N-acetylmuramoyl-L-alanyl-D-glutamate in the cytosol. UDP-N-acetylmuramoyl-L-alanine:D-glutamate ligase(ADP-forming) (EC 6.3.2.9), encoded by WL1483_RS16715. KEGG R02783.
- L-Glutamate <=> D-Glutamate in the cytosol. glutamate racemase (EC 5.1.1.3), encoded by WL1483_RS01360. KEGG R00260.

Genes: WL1483_RS16700, WL1483_RS16715, WL1483_RS01360